# Biosynthesis of amino acids - Saccharolobus sp. A20
KEGG pathway sula01230
Organism: Saccharolobus sp. A20 (Prokaryotes > Archaea > Thermoproteota > Saccharolobus)
Projected from a reference pathway through KEGG orthologs, so not all of it need apply to this organism.
Class: Pathway map

This map presents a modular architecture of the biosynthesis pathways of twenty amino acids, which may be viewed as consisting of the core part and its extensions. The core part is the KEGG module for conversion of three-carbon compounds from glyceraldehyde-3P to pyruvate, together with the pathways around serine and glycine. This KEGG module is the most conserved one in the KEGG MODULE database and is found in almost all the completely sequenced genomes. The extensions are the pathways containing the reaction modules RM001, RM033, RM032, and RM002 for biosynthesis of branched-chain amino acids (left) and basic amino acids (bottom), and the pathways for biosynthesis of histidine and aromatic amino acids (top right). It is interesting to note that the so-called essential amino acids that cannot be synthesized in human and other organisms generally appear in these extensions. Furthermore, the bottom extension of basic amino acids appears to be most divergent containing multiple pathways for lysine biosynthesis and multiple gene sets for arginine biosynthesis.

Shikimate pathway, phosphoenolpyruvate + erythrose-4P => chorismate (module M00022, complete in this genome):
Step 1: Phosphoenolpyruvate + D-Erythrose 4-phosphate => 2-Dehydro-3-deoxy-D-arabino-heptonate 7-phosphate. Phosphoenolpyruvate + D-Erythrose 4-phosphate + H2O <=> 2-Dehydro-3-deoxy-D-arabino-heptonate 7-phosphate + Orthophosphate (R01826, EC 2.5.1.54). Catalysed by 3-deoxy-7-phosphoheptulonate synthase: BFU36_04305.
Step 2: 2-Dehydro-3-deoxy-D-arabino-heptonate 7-phosphate => 3-Dehydroquinate. 2-Dehydro-3-deoxy-D-arabino-heptonate 7-phosphate <=> 3-Dehydroquinate + Orthophosphate (R03083, EC 4.2.3.4). Catalysed by 3-dehydroquinate synthase: BFU36_04300.
Step 3: 3-Dehydroquinate => 3-Dehydroshikimate. 3-Dehydroquinate <=> 3-Dehydroshikimate + H2O (R03084, EC 4.2.1.10). Catalysed by 3-dehydroquinate dehydratase I: BFU36_11290.
Step 4: 3-Dehydroshikimate => Shikimate. Shikimate + NADP+ <=> 3-Dehydroshikimate + NADPH + H+ (R02413, EC 1.1.1.25). Catalysed by shikimate dehydrogenase: aroE (BFU36_04295).
Step 5: Shikimate => Shikimate 3-phosphate. ATP + Shikimate <=> ADP + Shikimate 3-phosphate (R02412, EC 2.7.1.71). Catalysed by shikimate kinase: BFU36_04285.
Step 6: Shikimate 3-phosphate => 5-O-(1-Carboxyvinyl)-3-phosphoshikimate. Phosphoenolpyruvate + Shikimate 3-phosphate <=> Orthophosphate + 5-O-(1-Carboxyvinyl)-3-phosphoshikimate (R03460, EC 2.5.1.19). Catalysed by 3-phosphoshikimate 1-carboxyvinyltransferase: BFU36_04280.
Step 7: 5-O-(1-Carboxyvinyl)-3-phosphoshikimate => Chorismate. 5-O-(1-Carboxyvinyl)-3-phosphoshikimate <=> Chorismate + Orthophosphate (R01714, EC 4.2.3.5). Catalysed by chorismate synthase: BFU36_04290.

Glycolysis, core module involving three-carbon compounds (module M00002, complete in this genome):
Step 1: Glycerone phosphate <=> D-Glyceraldehyde 3-phosphate. D-Glyceraldehyde 3-phosphate <=> Glycerone phosphate (R01015, EC 5.3.1.1). Catalysed by triosephosphate isomerase (TIM): BFU36_09405.
Step 2: D-Glyceraldehyde 3-phosphate <=> 3-Phospho-D-glyceroyl phosphate. D-Glyceraldehyde 3-phosphate + Orthophosphate + NAD+ <=> 3-Phospho-D-glyceroyl phosphate + NADH + H+ (R01061, EC 1.2.1.59). Catalysed by glyceraldehyde-3-phosphate dehydrogenase (NAD(P)+) (phosphorylating): BFU36_04430. Alternatively: D-Glyceraldehyde 3-phosphate + Orthophosphate + NADP+ <=> 3-Phospho-D-glyceroyl phosphate + NADPH + H+ (R01063, EC 1.2.1.59). Catalysed by glyceraldehyde-3-phosphate dehydrogenase (NAD(P)+) (phosphorylating): BFU36_04430.
Step 3: 3-Phospho-D-glyceroyl phosphate <=> 3-Phospho-D-glycerate. ATP + 3-Phospho-D-glycerate <=> ADP + 3-Phospho-D-glyceroyl phosphate (R01512, EC 2.7.2.3). Catalysed by phosphoglycerate kinase: BFU36_04435.
Step 4: 3-Phospho-D-glycerate <=> 2-Phospho-D-glycerate. 2-Phospho-D-glycerate <=> 3-Phospho-D-glycerate (R01518, EC 5.4.2.11, 5.4.2.12). Catalysed by 2,3-bisphosphoglycerate-dependent phosphoglycerate mutase: BFU36_10260; 2,3-bisphosphoglycerate-independent phosphoglycerate mutase: BFU36_03725.
Step 5: 2-Phospho-D-glycerate <=> Phosphoenolpyruvate. 2-Phospho-D-glycerate <=> Phosphoenolpyruvate + H2O (R00658, EC 4.2.1.11). Catalysed by enolase 1/2/3: BFU36_02015.
Step 6: Phosphoenolpyruvate => Pyruvate. ATP + Pyruvate <=> ADP + Phosphoenolpyruvate (R00200, EC 2.7.1.40). Catalysed by pyruvate kinase: BFU36_01505.

Tryptophan biosynthesis, chorismate => tryptophan (module M00023, complete in this genome):
Step 1: Chorismate => Anthranilate. Chorismate + Ammonia <=> Anthranilate + Pyruvate + H2O (R00985, EC 4.1.3.27). Catalysed by anthranilate synthase component I: BFU36_01920; anthranilate synthase component II: BFU36_01925. Alternatively: Chorismate + L-Glutamine <=> Anthranilate + Pyruvate + L-Glutamate (R00986, EC 4.1.3.27). Catalysed by anthranilate synthase component I: BFU36_01920; anthranilate synthase component II: BFU36_01925.
Step 2: Anthranilate => N-(5-Phospho-D-ribosyl)anthranilate. N-(5-Phospho-D-ribosyl)anthranilate + Diphosphate <=> Anthranilate + 5-Phospho-alpha-D-ribose 1-diphosphate (R01073, EC 2.4.2.18). Catalysed by anthranilate phosphoribosyltransferase: BFU36_01910.
Step 3: N-(5-Phospho-D-ribosyl)anthranilate <=> 1-(2-Carboxyphenylamino)-1-deoxy-D-ribulose 5-phosphate (R03509, EC 5.3.1.24). Catalysed by phosphoribosylanthranilate isomerase: BFU36_01915.
Step 4: 1-(2-Carboxyphenylamino)-1-deoxy-D-ribulose 5-phosphate => Indoleglycerol phosphate. 1-(2-Carboxyphenylamino)-1-deoxy-D-ribulose 5-phosphate <=> Indoleglycerol phosphate + CO2 + H2O (R03508, EC 4.1.1.48). Catalysed by indole-3-glycerol phosphate synthase: BFU36_01930.
Step 5: Indoleglycerol phosphate => L-Tryptophan. L-Serine + Indoleglycerol phosphate <=> L-Tryptophan + D-Glyceraldehyde 3-phosphate + H2O (R02722, EC 4.2.1.20). Catalysed by tryptophan synthase alpha chain: BFU36_01905; tryptophan synthase beta chain: BFU36_00770, BFU36_01900.

Threonine biosynthesis, aspartate => homoserine => threonine (module M00018, complete in this genome):
Step 1: L-Aspartate => 4-Phospho-L-aspartate. ATP + L-Aspartate <=> ADP + 4-Phospho-L-aspartate (R00480, EC 2.7.2.4). Catalysed by aspartate kinase: BFU36_01860.
Step 2: 4-Phospho-L-aspartate => L-Aspartate 4-semialdehyde. L-Aspartate 4-semialdehyde + Orthophosphate + NADP+ <=> 4-Phospho-L-aspartate + NADPH + H+ (R02291, EC 1.2.1.11). Catalysed by aspartate-semialdehyde dehydrogenase: BFU36_01855.
Step 3: L-Aspartate 4-semialdehyde => L-Homoserine. L-Homoserine + NAD+ <=> L-Aspartate 4-semialdehyde + NADH + H+ (R01773, EC 1.1.1.3). Catalysed by homoserine dehydrogenase: BFU36_02760. Alternatively: L-Homoserine + NADP+ <=> L-Aspartate 4-semialdehyde + NADPH + H+ (R01775, EC 1.1.1.3). Catalysed by homoserine dehydrogenase: BFU36_02760.
Step 4: L-Homoserine => O-Phospho-L-homoserine. ATP + L-Homoserine <=> ADP + O-Phospho-L-homoserine (R01771, EC 2.7.1.39). Catalysed by homoserine kinase: BFU36_10540.
Step 5: O-Phospho-L-homoserine => L-Threonine. O-Phospho-L-homoserine + H2O <=> L-Threonine + Orthophosphate (R01466, EC 4.2.3.1). Catalysed by threonine synthase: BFU36_01865, BFU36_03415.

Lysine biosynthesis, mediated by LysW, 2-aminoadipate => lysine (module M00031, complete in this genome):
Step 1: L-2-Aminoadipate => LysW-gamma-L-alpha-aminoadipate. L-2-Aminoadipate + alpha-Aminoadipate carrier protein LysW + ATP <=> LysW-gamma-L-alpha-aminoadipate + ADP + Orthophosphate (R09775, EC 6.3.2.43). Catalysed by [lysine-biosynthesis-protein LysW]---L-2-aminoadipate ligase: BFU36_05140.
Step 2: LysW-gamma-L-alpha-aminoadipate => LysW-gamma-L-alpha-aminoadipyl 6-phosphate. LysW-gamma-L-alpha-aminoadipate + ATP <=> LysW-gamma-L-alpha-aminoadipyl 6-phosphate + ADP (R09776, EC 2.7.2.17). Catalysed by [amino group carrier protein]-L-2-aminoadipate/L-glutamate 6-kinase: BFU36_05155.
Step 3: LysW-gamma-L-alpha-aminoadipyl 6-phosphate => LysW-gamma-L-alpha-aminoadipate 6-semialdehyde. LysW-gamma-L-alpha-aminoadipyl 6-phosphate + NADPH + H+ <=> LysW-gamma-L-alpha-aminoadipate 6-semialdehyde + NADP+ + Orthophosphate (R09777, EC 1.2.1.103). Catalysed by [amino group carrier protein]-6-phospho-L-2-aminoadipate/5-phospho-L-glutamate reductase: BFU36_05160.
Step 4: LysW-gamma-L-alpha-aminoadipate 6-semialdehyde => LysW-gamma-L-lysine. LysW-gamma-L-alpha-aminoadipate 6-semialdehyde + L-Glutamate <=> LysW-gamma-L-lysine + 2-Oxoglutarate (R09778, EC 2.6.1.118). Catalysed by [amino-group carrier protein]-gamma-(L-lysyl/L-ornithyl)-L-glutamate aminotransferase: BFU36_05135.
Step 5: LysW-gamma-L-lysine => L-Lysine. LysW-gamma-L-lysine + H2O <=> L-Lysine + alpha-Aminoadipate carrier protein LysW (R09779, EC 3.5.1.130). Catalysed by [amino group carrier protein]-lysine/ornithine hydrolase: BFU36_05130.

Ornithine biosynthesis, mediated by LysW, glutamate => ornithine (module M00763, complete in this genome):
Step 1: L-Glutamate => LysW-L-glutamate. L-Glutamate + alpha-Aminoadipate carrier protein LysW + ATP <=> LysW-L-glutamate + ADP + Orthophosphate (R10929, EC 6.3.2.60). Catalysed by glutamate---[amino group carrier protein] ligase: BFU36_02820.
Step 2: LysW-L-glutamate => LysW-L-glutamyl 5-phosphate. LysW-L-glutamate + ATP <=> LysW-L-glutamyl 5-phosphate + ADP (R10930, EC 2.7.2.19). Catalysed by [amino group carrier protein]-L-2-aminoadipate/L-glutamate 6-kinase: BFU36_05155.
Step 3: LysW-L-glutamyl 5-phosphate => LysW-L-glutamate 5-semialdehyde. LysW-L-glutamyl 5-phosphate + NADPH + H+ <=> LysW-L-glutamate 5-semialdehyde + NADP+ + Orthophosphate (R10931, EC 1.2.1.106). Catalysed by [amino group carrier protein]-6-phospho-L-2-aminoadipate/5-phospho-L-glutamate reductase: BFU36_05160.
Step 4: LysW-L-glutamate 5-semialdehyde => LysW-L-ornithine. LysW-L-glutamate 5-semialdehyde + L-Glutamate <=> LysW-L-ornithine + 2-Oxoglutarate (R10932, EC 2.6.1.-). Catalysed by [amino-group carrier protein]-gamma-(L-lysyl/L-ornithyl)-L-glutamate aminotransferase: BFU36_05135.
Step 5: LysW-L-ornithine => L-Ornithine. LysW-L-ornithine + H2O <=> L-Ornithine + alpha-Aminoadipate carrier protein LysW (R10933, EC 3.5.1.132). Catalysed by [amino group carrier protein]-lysine/ornithine hydrolase: BFU36_05130.

Citrate cycle, first carbon oxidation, oxaloacetate => 2-oxoglutarate (module M00010, complete in this genome):
Step 1: Oxaloacetate + Acetyl-CoA => Citrate. Citrate + CoA <=> Acetyl-CoA + H2O + Oxaloacetate (R00351, EC 2.3.3.1). Catalysed by citrate synthase: BFU36_09420.
Step 2: Citrate => Isocitrate. Citrate <=> cis-Aconitate + H2O (R01325, EC 4.2.1.3). Catalysed by aconitate hydratase: BFU36_01060. Then: Isocitrate <=> cis-Aconitate + H2O (R01900, EC 4.2.1.3). Catalysed by aconitate hydratase: BFU36_01060. Alternatively: Citrate <=> Isocitrate (R01324, EC 4.2.1.3). Catalysed by aconitate hydratase: BFU36_01060.
Step 3: Isocitrate => 2-Oxoglutarate. Isocitrate + NADP+ <=> Oxalosuccinate + NADPH + H+ (R01899, EC 1.1.1.42). Catalysed by isocitrate dehydrogenase: BFU36_09635. Then: Oxalosuccinate <=> 2-Oxoglutarate + CO2 (R00268, EC 1.1.1.42). Catalysed by isocitrate dehydrogenase: BFU36_09635. Alternatively: Isocitrate + NADP+ <=> 2-Oxoglutarate + CO2 + NADPH + H+ (R00267, EC 1.1.1.42). Catalysed by isocitrate dehydrogenase: BFU36_09635.

Pentose phosphate pathway, archaea, fructose-6P => ribose-5P (module M00580, complete in this genome):
Step 1: D-Fructose 6-phosphate <=> D-arabino-Hex-3-ulose 6-phosphate. D-arabino-Hex-3-ulose 6-phosphate <=> D-Fructose 6-phosphate (R05339, EC 5.3.1.27). Catalysed by 6-phospho-3-hexuloisomerase: BFU36_05175.
Step 2: D-arabino-Hex-3-ulose 6-phosphate <=> D-Ribulose 5-phosphate. D-Ribulose 5-phosphate + Formaldehyde <=> D-arabino-Hex-3-ulose 6-phosphate (R05338, EC 4.1.2.43). Catalysed by 3-hexulose-6-phosphate synthase: BFU36_04900.
Step 3: D-Ribulose 5-phosphate <=> D-Ribose 5-phosphate. D-Ribose 5-phosphate <=> D-Ribulose 5-phosphate (R01056, EC 5.3.1.6). Catalysed by ribose 5-phosphate isomerase A: BFU36_01515.

Valine/isoleucine biosynthesis, pyruvate => valine / 2-oxobutanoate => isoleucine (module M00019, partly present):
Step 1: Pyruvate => (S)-2-Acetolactate. (S)-2-Acetolactate + CO2 <=> 2 Pyruvate (R00226, EC 2.2.1.6). Catalysed by acetolactate synthase I/II/III large subunit: BFU36_03125, BFU36_06020, BFU36_07125.
Step 2: (S)-2-Acetolactate <=> 3-Hydroxy-3-methyl-2-oxobutanoic acid (R05071, EC 1.1.1.86). Catalysed by ketol-acid reductoisomerase: BFU36_03135, BFU36_12285.
Step 3: 3-Hydroxy-3-methyl-2-oxobutanoic acid => (R)-2,3-Dihydroxy-3-methylbutanoate. (R)-2,3-Dihydroxy-3-methylbutanoate + NADP+ <=> 3-Hydroxy-3-methyl-2-oxobutanoic acid + NADPH + H+ (R04440, EC 1.1.1.86). Catalysed by ketol-acid reductoisomerase: BFU36_03135, BFU36_12285.
  Alternative to steps 2-3: (S)-2-Acetolactate => (R)-2,3-Dihydroxy-3-methylbutanoate. (R)-2,3-Dihydroxy-3-methylbutanoate + NADP+ <=> (S)-2-Acetolactate + NADPH + H+ (R04439, EC 1.1.1.86). Catalysed by ketol-acid reductoisomerase: BFU36_03135, BFU36_12285.
Step 4: (R)-2,3-Dihydroxy-3-methylbutanoate => 3-Methyl-2-oxobutanoic acid. (R)-2,3-Dihydroxy-3-methylbutanoate <=> 3-Methyl-2-oxobutanoic acid + H2O (R04441, EC 4.2.1.9). Catalysed by dihydroxy-acid dehydratase: BFU36_07775.
Step 5: 3-Methyl-2-oxobutanoic acid <=> L-Valine. Reaction R01214. No gene is listed for this step.
Step 6: New starting compound: 2-Oxobutanoate => (S)-2-Aceto-2-hydroxybutanoate. Pyruvate + 2-Oxobutanoate <=> (S)-2-Aceto-2-hydroxybutanoate + CO2 (R08648, EC 2.2.1.6). Catalysed by acetolactate synthase I/II/III large subunit: BFU36_03125, BFU36_06020, BFU36_07125.
Step 7: (S)-2-Aceto-2-hydroxybutanoate <=> (R)-3-Hydroxy-3-methyl-2-oxopentanoate (R05069, EC 1.1.1.86). Catalysed by ketol-acid reductoisomerase: BFU36_03135, BFU36_12285.
Step 8: (R)-3-Hydroxy-3-methyl-2-oxopentanoate => (R)-2,3-Dihydroxy-3-methylpentanoate. (R)-2,3-Dihydroxy-3-methylpentanoate + NADP+ <=> (R)-3-Hydroxy-3-methyl-2-oxopentanoate + NADPH + H+ (R05068, EC 1.1.1.86). Catalysed by ketol-acid reductoisomerase: BFU36_03135, BFU36_12285.
Step 9: (R)-2,3-Dihydroxy-3-methylpentanoate => (S)-3-Methyl-2-oxopentanoic acid. (R)-2,3-Dihydroxy-3-methylpentanoate <=> (S)-3-Methyl-2-oxopentanoic acid + H2O (R05070, EC 4.2.1.9). Catalysed by dihydroxy-acid dehydratase: BFU36_07775.
Step 10: (S)-3-Methyl-2-oxopentanoic acid <=> L-Isoleucine. Reaction R02199. No gene is listed for this step.

Methionine biosynthesis, aspartate => homoserine => methionine (module M00017, partly present):
Step 1: L-Aspartate => 4-Phospho-L-aspartate. Reaction R00480 (BFU36_01860), as in step 1 of module M00018.
Step 2: 4-Phospho-L-aspartate => L-Aspartate 4-semialdehyde. Reaction R02291 (BFU36_01855), as in step 2 of module M00018.
Step 3: L-Aspartate 4-semialdehyde => L-Homoserine. Reaction R01773 (BFU36_02760), as in step 3 of module M00018. Alternatively: Reaction R01775 (BFU36_02760), as in step 3 of module M00018.
Step 4: L-Homoserine => O-Succinyl-L-homoserine. Reaction R01777. No gene is listed for this step.
Step 5: O-Succinyl-L-homoserine => L-Cystathionine. O-Succinyl-L-homoserine + L-Cysteine <=> L-Cystathionine + Succinate (R03260, EC 2.5.1.48). Catalysed by cystathionine gamma-synthase: BFU36_07395, BFU36_10545.
Step 6: From the product of step 3: L-Homoserine => O-Phospho-L-homoserine. Reaction R01771 (BFU36_10540), as in step 4 of module M00018.
Step 7: O-Phospho-L-homoserine => L-Cystathionine. Reaction R13363. No gene is listed for this step.
Step 8: L-Cystathionine => L-Homocysteine. Reaction R01286. No gene is listed for this step.
Step 9: L-Homocysteine => L-Methionine. 5-Methyltetrahydropteroyltri-L-glutamate + L-Homocysteine <=> Tetrahydropteroyltri-L-glutamate + L-Methionine (R04405, EC 2.1.1.14). Catalysed by 5-methyltetrahydropteroyltriglutamate--homocysteine methyltransferase: BFU36_03770, BFU36_03775.

Histidine biosynthesis, PRPP => histidine (module M00026, partly present):
Step 1: 5-Phospho-alpha-D-ribose 1-diphosphate => 1-(5-Phospho-D-ribosyl)-ATP. 1-(5-Phospho-D-ribosyl)-ATP + Diphosphate <=> ATP + 5-Phospho-alpha-D-ribose 1-diphosphate (R01071, EC 2.4.2.17). Catalysed by ATP phosphoribosyltransferase: BFU36_03055.
Step 2: 1-(5-Phospho-D-ribosyl)-ATP => Phosphoribosyl-AMP. 1-(5-Phospho-D-ribosyl)-ATP + H2O <=> Phosphoribosyl-AMP + Diphosphate (R04035, EC 3.6.1.31). Catalysed by phosphoribosyl-ATP pyrophosphohydrolase: BFU36_03030.
Step 3: Phosphoribosyl-AMP => 5-(5-Phospho-D-ribosylaminoformimino)-1-(5-phosphoribosyl)-imidazole-4-carboxamide. Reaction R04037. No gene is listed for this step.
Step 4: 5-(5-Phospho-D-ribosylaminoformimino)-1-(5-phosphoribosyl)-imidazole-4-carboxamide <=> N-(5'-Phospho-D-1'-ribulosylformimino)-5-amino-1-(5''-phospho-D-ribosyl)-4-imidazolecarboxamide (R04640, EC 5.3.1.16). Catalysed by phosphoribosylformimino-5-aminoimidazole carboxamide ribotide isomerase: BFU36_03050.
Step 5: N-(5'-Phospho-D-1'-ribulosylformimino)-5-amino-1-(5''-phospho-D-ribosyl)-4-imidazolecarboxamide => D-erythro-1-(Imidazol-4-yl)glycerol 3-phosphate. N-(5'-Phospho-D-1'-ribulosylformimino)-5-amino-1-(5''-phospho-D-ribosyl)-4-imidazolecarboxamide + L-Glutamine <=> D-erythro-1-(Imidazol-4-yl)glycerol 3-phosphate + 1-(5'-Phosphoribosyl)-5-amino-4-imidazolecarboxamide + L-Glutamate (R04558, EC 4.3.2.10). Catalysed by imidazole glycerol-phosphate synthase subunit HisF: BFU36_03040; imidazole glycerol-phosphate synthase subunit HisH: BFU36_03025.
Step 6: D-erythro-1-(Imidazol-4-yl)glycerol 3-phosphate => 3-(Imidazol-4-yl)-2-oxopropyl phosphate. D-erythro-1-(Imidazol-4-yl)glycerol 3-phosphate <=> 3-(Imidazol-4-yl)-2-oxopropyl phosphate + H2O (R03457, EC 4.2.1.19). Catalysed by imidazoleglycerol-phosphate dehydratase: hisB (BFU36_03045).
Step 7: 3-(Imidazol-4-yl)-2-oxopropyl phosphate => L-Histidinol phosphate. L-Histidinol phosphate + 2-Oxoglutarate <=> 3-(Imidazol-4-yl)-2-oxopropyl phosphate + L-Glutamate (R03243, EC 2.6.1.9). Catalysed by histidinol-phosphate aminotransferase: BFU36_03060, BFU36_03565.
Step 8: L-Histidinol phosphate => L-Histidinol. Reaction R03013. No gene is listed for this step.
Step 9: L-Histidinol => L-Histidinal. L-Histidinol + NAD+ <=> L-Histidinal + NADH + H+ (R03012, EC 1.1.1.23). Catalysed by histidinol dehydrogenase: BFU36_03035.
Step 10: L-Histidinal => L-Histidine. L-Histidinal + H2O + NAD+ <=> L-Histidine + NADH + H+ (R01163, EC 1.1.1.23). Catalysed by histidinol dehydrogenase: BFU36_03035.

Phenylalanine biosynthesis, chorismate => phenylpyruvate => phenylalanine (module M00024, partly present):
Step 1: Chorismate <=> Prephenate (R01715, EC 5.4.99.5). Catalysed by chorismate mutase / prephenate dehydrogenase: BFU36_04310.
Step 2: Prephenate => Phenylpyruvate. Prephenate <=> Phenylpyruvate + H2O + CO2 (R01373, EC 4.2.1.51). Catalysed by prephenate dehydratase: BFU36_04655.
Step 3: Phenylpyruvate => L-Phenylalanine. L-Phenylalanine + 2-Oxoglutarate <=> Phenylpyruvate + L-Glutamate (R00694, EC 2.6.1.1, 2.6.1.9). Catalysed by aspartate aminotransferase: BFU36_01935; histidinol-phosphate aminotransferase: BFU36_03060, BFU36_03565.

Tyrosine biosynthesis, chorismate => HPP => tyrosine (module M00025, partly present):
Step 1: Chorismate => Prephenate. Reaction R01715 (BFU36_04310), as in step 1 of module M00024.
Step 2: Prephenate => 3-(4-Hydroxyphenyl)pyruvate. Prephenate + NAD+ <=> 3-(4-Hydroxyphenyl)pyruvate + CO2 + NADH + H+ (R01728, EC 1.3.1.12). Catalysed by chorismate mutase / prephenate dehydrogenase: BFU36_04310.
Step 3: 3-(4-Hydroxyphenyl)pyruvate => L-Tyrosine. L-Tyrosine + 2-Oxoglutarate <=> 3-(4-Hydroxyphenyl)pyruvate + L-Glutamate (R00734, EC 2.6.1.1, 2.6.1.9). Catalysed by aspartate aminotransferase: BFU36_01935; histidinol-phosphate aminotransferase: BFU36_03060, BFU36_03565.

Pentose phosphate pathway, non-oxidative phase, fructose-6P => ribose-5P (module M00007, partly present):
Step 1: D-Fructose 6-phosphate + D-Glyceraldehyde 3-phosphate <=> D-Erythrose 4-phosphate + D-Xylulose 5-phosphate (R01067, EC 2.2.1.1). Catalysed by transketolase: BFU36_04315, BFU36_04320.
Step 2: D-Erythrose 4-phosphate + D-Fructose 6-phosphate <=> Sedoheptulose 7-phosphate + D-Glyceraldehyde 3-phosphate. Reaction R08575. No gene is listed for this step.
Step 3: Sedoheptulose 7-phosphate + D-Glyceraldehyde 3-phosphate <=> D-Ribose 5-phosphate + D-Xylulose 5-phosphate (R01641, EC 2.2.1.1). Catalysed by transketolase: BFU36_04315, BFU36_04320.
Step 4: D-Xylulose 5-phosphate <=> D-Ribulose 5-phosphate. Reaction R01529. No gene is listed for this step.
Step 5: D-Ribulose 5-phosphate <=> D-Ribose 5-phosphate. Reaction R01056 (BFU36_01515), as in step 3 of module M00580.

Isoleucine biosynthesis, pyruvate => 2-oxobutanoate (module M00535, partly present):
Step 1: Pyruvate => (R)-2-Methylmalate. Reaction R07399. No gene is listed for this step.
Step 2: (R)-2-Methylmalate => 2-Methylmaleate. (R)-2-Methylmalate <=> 2-Methylmaleate + H2O (R03896, EC 4.2.1.35). Catalysed by 3-isopropylmalate/(R)-2-methylmalate dehydratase large subunit: BFU36_11060, BFU36_12510; 3-isopropylmalate/(R)-2-methylmalate dehydratase small subunit: BFU36_11065, leuD (BFU36_12505).
Step 3: 2-Methylmaleate => D-erythro-3-Methylmalate. 2-Methylmaleate + H2O <=> D-erythro-3-Methylmalate (R03898, EC 4.2.1.35). Catalysed by 3-isopropylmalate/(R)-2-methylmalate dehydratase large subunit: BFU36_11060, BFU36_12510; 3-isopropylmalate/(R)-2-methylmalate dehydratase small subunit: BFU36_11065, leuD.
Step 4: D-erythro-3-Methylmalate => 2-Oxobutanoate. 2-Oxobutanoate + CO2 + NADH + H+ <=> D-erythro-3-Methylmalate + NAD+ (R00994, EC 1.1.1.85). Catalysed by 3-isopropylmalate dehydrogenase: BFU36_02450.

Arginine biosynthesis, ornithine => arginine (module M00844, partly present):
Step 1: Carbamoyl phosphate + L-Ornithine => L-Citrulline. Carbamoyl phosphate + L-Ornithine <=> Orthophosphate + L-Citrulline (R01398, EC 2.1.3.3). Catalysed by ornithine carbamoyltransferase: BFU36_01840.
Step 2: L-Citrulline + L-Aspartate => N-(L-Arginino)succinate. ATP + L-Citrulline + L-Aspartate <=> AMP + Diphosphate + N-(L-Arginino)succinate (R01954, EC 6.3.4.5). Catalysed by argininosuccinate synthase: BFU36_02840.
Step 3: N-(L-Arginino)succinate => L-Arginine + Fumarate. Reaction R01086. No gene is listed for this step.

Further reactions:
  N-Succinyl-LL-2,6-diaminoheptanedioate => LL-2,6-Diaminoheptanedioate. N-Succinyl-LL-2,6-diaminoheptanedioate + H2O <=> Succinate + LL-2,6-Diaminoheptanedioate (R02734, EC 3.5.1.18). Catalysed by succinyl-diaminopimelate desuccinylase: BFU36_05795, BFU36_12095, BFU36_12215.
  L-Threonine => 2-Oxobutanoate. L-Threonine <=> 2-Oxobutanoate + Ammonia (R00996, EC 4.3.1.19). Catalysed by threonine dehydratase: BFU36_04660.
  L-Methionine => S-Adenosyl-L-methionine. Orthophosphate + Diphosphate + S-Adenosyl-L-methionine <=> ATP + L-Methionine + H2O (R00177, EC 2.5.1.6). Catalysed by S-adenosylmethionine synthetase: BFU36_04920.
  D-Fructose 1,6-bisphosphate <=> D-Glyceraldehyde 3-phosphate. D-Fructose 1,6-bisphosphate <=> Glycerone phosphate + D-Glyceraldehyde 3-phosphate (R01068, EC 4.1.2.13). Catalysed by fructose 1,6-bisphosphate aldolase/phosphatase: BFU36_04865.
  (S)-1-Pyrroline-5-carboxylate => L-Proline. L-Proline + NADP+ <=> (S)-1-Pyrroline-5-carboxylate + NADPH + H+ (R01251, EC 1.5.1.2). Catalysed by pyrroline-5-carboxylate reductase: BFU36_12160.
  3-Phospho-D-glycerate <=> 3-Phosphonooxypyruvate. 3-Phospho-D-glycerate + NAD+ <=> 3-Phosphonooxypyruvate + NADH + H+ (R01513, EC 1.1.1.95). Catalysed by D-3-phosphoglycerate dehydrogenase / 2-oxoglutarate reductase: BFU36_01975.
  L-Arogenate => L-Phenylalanine. L-Arogenate <=> L-Phenylalanine + H2O + CO2 (R00691, EC 4.2.1.51). Catalysed by prephenate dehydratase: BFU36_04655.
  D-Ribose 5-phosphate => 5-Phospho-alpha-D-ribose 1-diphosphate. ATP + D-Ribose 5-phosphate <=> AMP + 5-Phospho-alpha-D-ribose 1-diphosphate (R01049, EC 2.7.6.1). Catalysed by ribose-phosphate pyrophosphokinase: BFU36_01285.
  3-Methyl-2-oxobutanoic acid => alpha-Isopropylmalate. alpha-Isopropylmalate + CoA <=> Acetyl-CoA + 3-Methyl-2-oxobutanoic acid + H2O (R01213, EC 2.3.3.13). Catalysed by 2-isopropylmalate synthase: BFU36_01530, BFU36_05240.
  alpha-Isopropylmalate => (2R,3S)-3-Isopropylmalate. (2R,3S)-3-Isopropylmalate <=> alpha-Isopropylmalate (R10170, EC 4.2.1.33). Catalysed by 3-isopropylmalate/(R)-2-methylmalate dehydratase large subunit: BFU36_11060, BFU36_12510; 3-isopropylmalate/(R)-2-methylmalate dehydratase small subunit: BFU36_11065, leuD.
  (2R,3S)-3-Isopropylmalate => 4-Methyl-2-oxopentanoate. (2R,3S)-3-Isopropylmalate + NAD+ <=> 4-Methyl-2-oxopentanoate + CO2 + NADH + H+ (R10052, EC 1.1.1.85). Catalysed by 3-isopropylmalate dehydrogenase: BFU36_02450.
  L-Aspartate <=> Oxaloacetate. L-Aspartate + 2-Oxoglutarate <=> Oxaloacetate + L-Glutamate (R00355, EC 2.6.1.1). Catalysed by aspartate aminotransferase: BFU36_01935.
  L-Glutamate => L-Glutamine. ATP + L-Glutamate + Ammonia <=> ADP + Orthophosphate + L-Glutamine (R00253, EC 6.3.1.2). Catalysed by glutamine synthetase: BFU36_04000, BFU36_09525.
  Glycine <=> L-Serine. 5,10-Methylenetetrahydrofolate + Glycine + H2O <=> Tetrahydrofolate + L-Serine (R00945, EC 2.1.2.1). Catalysed by glycine hydroxymethyltransferase: BFU36_04420.
  L-Serine => Pyruvate. L-Serine <=> Pyruvate + Ammonia (R00220, EC 4.3.1.19). Catalysed by threonine dehydratase: BFU36_04660.
  (S)-1-Pyrroline-5-carboxylate => L-Proline. L-Proline + NAD+ <=> (S)-1-Pyrroline-5-carboxylate + NADH + H+ (R01248, EC 1.5.1.2). Catalysed by pyrroline-5-carboxylate reductase: BFU36_12160.
  L-Histidinol => L-Histidine. L-Histidinol + 2 NAD+ + H2O <=> L-Histidine + 2 NADH + 2 H+ (R01158, EC 1.1.1.23). Catalysed by histidinol dehydrogenase: BFU36_03035.

Modules complete in this genome:
  Shikimate pathway, phosphoenolpyruvate + erythrose-4P => chorismate (M00022)
  Tryptophan biosynthesis, chorismate => tryptophan (M00023)
  Lysine biosynthesis, mediated by LysW, 2-aminoadipate => lysine (M00031)
  Citrate cycle, first carbon oxidation, oxaloacetate => 2-oxoglutarate (M00010)
  Glycolysis, core module involving three-carbon compounds (M00002)
  PRPP biosynthesis, ribose-5P => PRPP (M00005)
  Threonine biosynthesis, aspartate => homoserine => threonine (M00018)
  Ornithine biosynthesis, mediated by LysW, glutamate => ornithine (M00763)
  Pentose phosphate pathway, archaea, fructose-6P => ribose-5P (M00580)
  Leucine biosynthesis, 2-oxoisovalerate => 2-oxoisocaproate (M00432)
